De Novo Triacylglycerol Biosynthesis TG(i-20:0/i-15:0/12:0) (PW149547)

Organism: Mus musculus
Category: Metabolic
Propagated by homology from PW041351

Summary
A triglyceride (TG, triacylglycerol, TAG, or triacylglyceride) is an ester derived from glycerol and three fatty acids. Triglycerides are the main constituents of body fat in humans and other animals, as well as vegetable fat. They are also present in the blood to enable the bidirectional transference of adipose fat and blood glucose from the liver, and are a major component of human skin oils. (Wikipedia) De novo biosynthesis of triglycerides is also known as the phosphatidic acid pathway, and it is mainly associated with the liver and adipose tissue. All membrane-localized enzymes are coloured dark green in the image. First, dihydroxyacetone phosphate (or glycerone phosphate) from glycolysis is used by the cytosolic enzyme glycerol-3-phosphate dehydrogenase [NAD(+)] to synthesize sn-glycerol 3-phosphate. Second, the mitochondrial outer membrane enzyme glycerol-3-phosphate acyltransferase esterifies an acyl-group to the sn-1 position of sn-glycerol 3-phosphate to form 1-acyl-sn-glycerol 3-phosphate (lysophosphatidic acid or LPA). The next three steps are localized to the endoplasmic reticulum membrane. The enzyme 1-acyl-sn-glycerol-3-phosphate acyltransferase converts LPA into phosphatidic acid (1,2-diacyl-sn-glycerol 3-phosphate) by esterifying an acyl-group to the sn-2 position of the glycerol backbone. Next, magnesium-dependent phosphatidate phosphatase catalyzes the conversion of phosphatidic acid into diacylglycerol. Last, the enzyme diacylglycerol O-acyltransferase synthesizes triacylglycerol from diacylglycerol and a fatty acyl-CoA.

Metabolites
Coenzyme A; DG(i-20:0/i-15:0/0:0); Dihydroxyacetone phosphate; Glycerol 3-phosphate; Hydrogen Ion; Isoeicosanoyl-CoA; Isopentadecanoyl-CoA; Lauroyl-CoA; LysoPA(i-20:0/0:0); NAD; NADH; PA(i-20:0/i-15:0); Phosphate; TG(i-20:0/i-15:0/12:0); Water